A KEGG organism pathway
Organism: Rhodococcus sp. 21391 (Prokaryotes > Bacteria > Actinomycetota > Rhodococcus)
Derived from the reference map by orthology, which does not show that the pathway is active here.
Only part of this genome's gene assignments is listed here.

Genes:
  GO592_19830: trypsin-like peptidase domain-containing protein [K04771; EC 3.4.21.107]

The pathway described above: Cationic antimicrobial peptide (CAMP) resistance - Rhodococcus sp. 21391
KEGG pathway rhzq01503
Class: Human Diseases > Drug resistance: antimicrobial
